Pseudomonas_aeruginosa_PAO1_SEED_model (liaochen1988/Source_code_for_Pseudomonas_Metabolomics_Paper), a genome-scale metabolic model of Pseudomonas aeruginosa PAO1: subsystems with one or two reactions
The model file names no subsystems; reactions are grouped by the subsystem or pathway that their identifiers have in BiGG, VMH, KEGG or MetaCyc, so a group may be only a fragment of its pathway.

Biosynthesis of siderophore group nonribosomal peptides
- H2O + Isochorismate → Pyruvate + 2,3-Dihydroxy-2,3-dihydrobenzoate in the cytosol_0. Isochorismate pyruvate-hydrolase (EC 3.3.2.1), encoded by fig|287.6655.peg.4065 or fig|287.6655.peg.3251 or fig|287.6655.peg.1765.

Caprolactam degradation
- H+ + 6-Oxohexanoate ⇌ H2O + Cyclohexan-1,2-dione in the cytosol_0. cyclohexane 1 2 dione acylhydrolase decyclizing (EC 3.7.1.11), encoded by fig|287.6655.peg.2122.
- H2O + O2 + Cyclohexanamine ⇌ NH3 + H2O2 + Cyclohexanone in the cytosol_0. Cyclohexylamine:oxygen oxidoreductase (deaminating) (EC 1.4.3.12), encoded by fig|287.6655.peg.808.

superpathway of purines degradation in plants
- H2O + H+ + Guanosine ⇌ NH3 + Xanthosine in the cytosol_0. Guanosine aminohydrolase (EC 3.5.4.15), encoded by fig|287.6655.peg.5337.

glycerol-3-phosphate to cytochrome bo oxidase electron transfer
- Glycerol-3-phosphate + Ubiquinone-8 → Glycerone-phosphate + Ubiquinol-8 in the cytosol_0. sn glycerol 3 phosphate ubiquinone 8 oxidoreductase (EC 1.1.5.3, 1.1.99.5), encoded by fig|287.6655.peg.3209 or fig|287.6655.peg.3795.
- Glycerol-3-phosphate + 2-Demethylmenaquinone 8 → Glycerone-phosphate + 2-Demethylmenaquinol 8 in the cytosol_0. anaerobic glycerol 3 phosphate dehydrogenase (EC 1.1.5.3, 1.1.99.5), encoded by fig|287.6655.peg.3795 or fig|287.6655.peg.3209.

(aminomethyl)phosphonate degradation
- H2O + PPi → 2 Phosphate + H+ in the cytosol_0. diphosphate phosphohydrolase (EC 3.6.1.1), encoded by fig|287.6655.peg.4259.

Sphingolipid metabolism
- Ceramide + Lecithin ⇌ Sphingomyelin + 1,2-Diacyl-sn-glycerol in the cytosol_0. ceramide:phosphatidylcholine cholinephosphotransferase (EC 2.7.8.27), encoded by fig|287.6655.peg.3761.

kievitone detoxification
- Kievitone hydrate ⇌ H2O + Kievitone in the cytosol_0. Kievitone-hydrate hydro-lyase (EC 4.2.1.95), encoded by fig|287.6655.peg.1881 or fig|287.6655.peg.1644.

Fluorobenzoate degradation
- O2 + 3-Fluorocatechol ⇌ 2 H+ + 2-Fluoro-cis,cis-muconate in the cytosol_0. 3-fluorocatechol:oxygen 1,2-oxidoreductase (EC 1.13.11.1), encoded by fig|287.6655.peg.2648.
- O2 + 4-Fluorocatechol ⇌ 2 H+ + 3-Fluoro-cis,cis-muconate in the cytosol_0. 4-fluorocatechol:oxygen 1,2-oxidoreductase (EC 1.13.11.1), encoded by fig|287.6655.peg.2648.

anaerobic aromatic compound degradation (Thauera aromatica)
- H2O + 6-Oxo-2-hydroxycyclohexane-1-carboxyl-CoA ⇌ H+ + 3-Hydroxypimelyl-CoA in the cytosol_0. rxn03872 (EC 3.1.2.-, 3.7.1.21), encoded by fig|287.6655.peg.3839.

pyruvate fermentation to opines
- H2O + NAD + beta-Alanopine ⇌ NADH + Pyruvate + H+ + beta-Alanine in the cytosol_0. N D 1 carboxyethyl beta alanine NAD oxidoreductase beta alanine forming (EC 1.5.1.26), encoded by fig|287.6655.peg.372.

Carbon fixation pathways in prokaryotes
- (3S)-Citryl-CoA ⇌ Acetyl-CoA + Oxaloacetate + H+ in the cytosol_0. 3S citryl CoA oxaloacetate lyase acetyl CoA forming (EC 4.1.3.34), encoded by fig|287.6655.peg.3145.
- Fumarate + FADH2 → FAD + Succinate + H+ in the cytosol_0. Succinate:(acceptor) oxidoreductase (EC 1.3.99.1), encoded by fig|287.6655.peg.1667 or fig|287.6655.peg.1668 or (fig|287.6655.peg.1669 and unknown gene and fig|287.6655.peg.1670).

Flavonoid biosynthesis
- NADPH + 4 H+ + 3 Malonyl-CoA + 4-Coumaroyl-CoA ⇌ H2O + NADP + 4 CoA + 3 CO2 + Isoliquiritigenin in the cytosol_0. malonyl-CoA:4-coumaroyl-CoA malonyltransferase (cyclizing, reducing) (EC 1.3.1.-, 2.3.1.170, 2.3.1.74), encoded by fig|287.6655.peg.3800 or fig|287.6655.peg.242.

Cyanoamino acid metabolism
- L-Glutamate + L-3-Cyanoalanine ⇌ H2O + gamma-Glutamyl-beta-cyanoalanine in the cytosol_0. (5-Glutamyl)-peptide:amino-acid 5-glutamyltransferase (EC 2.3.2.2), encoded by fig|287.6655.peg.383 or fig|287.6655.peg.173 or fig|287.6655.peg.1410.
- (Z)-Phenylacetaldehyde oxime ⇌ H2O + Benzyl cyanide in the cytosol_0. (Z)-phenylacetaldehyde-oxime hydro-lyase (EC 4.99.1.7), encoded by fig|287.6655.peg.5193 or fig|287.6655.peg.5581.

Monoterpenoid biosynthesis
- NADPH + O2 + H+ + (+)-Limonene ⇌ H2O + NADP + (+)-trans-Carveol in the cytosol_0. limonene NADPH oxygen oxidoreductase 6 hydroxylating (EC 1.14.13.80, 1.14.14.53), encoded by fig|287.6655.peg.3083.

fructan biosynthesis
- 2 Sucrose ⇌ D-Glucose + 1F-beta-D-Fructosylsucrose in the cytosol_0. sucrose sucrose 1 beta D fructosyltransferase (EC 2.4.1.99), encoded by fig|287.6655.peg.4616 or fig|287.6655.peg.5182.

Steroid hormone biosynthesis
- H2O + Dehydroepiandrosterone sulfate ⇌ Sulfate + H+ + DHA in the cytosol_0. 3beta-Hydroxyandrost-5-en-17-one 3-sulfate sulfohydrolase (EC 3.1.6.2), encoded by fig|287.6655.peg.31.

glycerol degradation I
- Glycerol [cytosol_0] ⇌ Glycerol [extracellular_0]. glycerol transport in/out via diffusion reversible, encoded by fig|287.6655.peg.3791.

citrate lyase activation
- ATP + Dephospho-CoA ⇌ Adenine + 2'-(5''-triphosphoribosyl)-3'-dephospho-CoA in the cytosol_0. ATP 3 dephospho CoA 5 triphosphoribosyltransferase (EC 2.4.2.52, 2.7.8.25), encoded by fig|287.6655.peg.4899.

catechol degradation to beta-ketoadipate
- Muconolactone ⇌ H+ + cis,cis-Muconate in the cytosol_0. 2,5-Dihydro-5-oxofuran-2-acetate lyase (decyclizing) (EC 5.5.1.1), encoded by fig|287.6655.peg.2650.
- Muconolactone ⇌ 3-oxoadipate-enol-lactone in the cytosol_0. 5 oxo 2 5 dihydrofuran 2 acetate delta3 delat2 isomerase (EC 5.3.3.4), encoded by fig|287.6655.peg.2649.

superpathway of phospholipid biosynthesis I (bacteria)
- Glycerol-3-phosphate + strcoa → CoA + 1-octadecanoyl-sn-glycerol 3-phosphate in the cytosol_0. acyl CoA sn glycerol 3 phosphate 1 O acyltransferase (EC 2.3.1.15), encoded by fig|287.6655.peg.3884.

Clavulanic acid biosynthesis
- L-Arginine + Glyceraldehyde3-phosphate ⇌ Phosphate + H+ + L-N2-(2-Carboxyethyl)arginine in the cytosol_0. rxn03762 (EC 2.5.1.66), encoded by fig|287.6655.peg.4691.

acetyl-CoA fermentation to butanoate II
- NADP + 3-Hydroxybutanoyl-CoA ⇌ NADPH + 2 H+ + Acetoacetyl-CoA in the cytosol_0. (S)-3-Hydroxybutanoyl-CoA:NADP+ oxidoreductase (EC 1.1.1.157, 1.1.1.36), encoded by fig|287.6655.peg.1714.

Bisphenol degradation
- O2 + Resacetophenone ⇌ Formate + 2 H+ + 4-Hydroxybenzoate in the cytosol_0. 2,4'-dihydroxyacetophenone oxidoreductase (C-C-bond-cleaving) (EC 1.13.11.41), encoded by fig|287.6655.peg.4324.

Arachidonic acid metabolism
- 2 GSH + 15(S)-HPETE ⇌ H2O + Oxidized glutathione + 15(S)-HETE in the cytosol_0. Glutathione: 15-HPETE oxidoreductase (EC 1.11.1.9), encoded by fig|287.6655.peg.1357 or fig|287.6655.peg.886 or fig|287.6655.peg.2999.
- 2 GSH + 5(S)-HPETE ⇌ H2O + Oxidized glutathione + 5-HETE in the cytosol_0. Glutathione: 5-HPETE oxidoreductase (EC 1.11.1.9), encoded by fig|287.6655.peg.2999 or fig|287.6655.peg.886 or fig|287.6655.peg.1357.

Ether lipid metabolism
- CMP + 2 H+ + Plasmenylethanolamine ⇌ CDPethanolamine + 1-Alkenyl-2-acylglycerol in the cytosol_0. rxn07261 (EC 2.7.8.1), encoded by fig|287.6655.peg.4655.
- CDPethanolamine + 1-Alkyl-2-acylglycerol ⇌ CMP + 2 H+ + 1-Alkyl-2-acylglycerophosphoethanolamine in the cytosol_0. CDPethanolamine 1 alkyl 2 acylglycerol ethanolaminephosphotransferase (EC 2.7.8.1), encoded by fig|287.6655.peg.4655.

Lipoic acid metabolism
- ATP + Lipoate ⇌ PPi + Lipoyl-AMP in the cytosol_0. ATP:lipoate adenylyltransferase (EC 2.7.7.63), encoded by fig|287.6655.peg.4521.

Indole alkaloid biosynthesis
- S-Adenosyl-L-methionine + 16-Methoxy-2,3-dihydro-3-hydroxytabersonine ⇌ S-Adenosyl-homocysteine + H+ + Deacetoxyvindoline in the cytosol_0. S Adenosyl L methionine 16 methoxy 2 3 dihydro 3 hydroxytabersonine N methyltransferase (EC 2.1.1.99), encoded by fig|287.6655.peg.4986 or fig|287.6655.peg.1684.

D-Arginine and D-ornithine metabolism
- Ornithine ⇌ D-Ornithine in the cytosol_0. ornithine racemase (EC 5.1.1.10, 5.1.1.12, 5.1.1.9), encoded by fig|287.6655.peg.3197 or fig|287.6655.peg.1828 or fig|287.6655.peg.5463.
- L-Arginine ⇌ D-Arginine in the cytosol_0. arginine racemase (EC 5.1.1.9), encoded by fig|287.6655.peg.3197 or fig|287.6655.peg.1828 or fig|287.6655.peg.5463.

superoxide radicals degradation
- 2 H+ + 2 O2- → O2 + H2O2 in the cytosol_0. Superoxide:superoxide oxidoreductase (EC 1.15.1.1), encoded by fig|287.6655.peg.4606 or fig|287.6655.peg.4710.

superpathway of chorismate metabolism
- H2O + GTP → Formate + H+ + 7,8-Dihydroneopterin 3'-triphosphate in the cytosol_0. GTP 7,8-8,9-dihydrolase (EC 3.5.4.16), encoded by (fig|287.6655.peg.1762 or fig|287.6655.peg.3639) or fig|287.6655.peg.5827.
- Farnesylfarnesylgeraniol + 1-4-Dihydroxy-2-naphthoate → PPi + 2-Demethylmenaquinol 8 + CO2 in the cytosol_0. 1,4-dihydroxy-2-naphthoate octaprenyltransferase (EC 2.5.1.74), encoded by unknown gene.

choline-O-sulfate degradation
- H2O + Choline sulfate → Sulfate + H+ + Choline in the cytosol_0. Choline sulfate sulfohydrolase (EC 3.1.6.6), encoded by fig|287.6655.peg.31.

TCA cycle VII (acetate-producers)
- L-Malate + Ubiquinone-8 → Oxaloacetate + Ubiquinol-8 in the cytosol_0. FAD dependent malate dehydrogenase (EC 1.1.5.4, 1.1.99.16), encoded by fig|287.6655.peg.4892 or fig|287.6655.peg.3654.

Flavone and flavonol biosynthesis
- S-Adenosyl-L-methionine + Apigenin ⇌ S-Adenosyl-homocysteine + H+ + Acacetin in the cytosol_0. S Adenosyl L methionine 5 7 4 trihydroxyflavone 4 O methyltransferase (EC 2.1.1.75), encoded by fig|287.6655.peg.5834.

rubber biosynthesis
- Isopentenyldiphosphate + Farnesyldiphosphate → PPi + H+ + trans,trans,cis-Geranylgeranyl diphosphate in the cytosol_0. Farnesyl diphosphate Isopentenyl diphosphate farnesyl cistransferase (EC 2.5.1.-), encoded by fig|287.6655.peg.3863.

Lipid A-core biosynthesis (E. coli K-12)
- kdo2-lipid a + 3 H+ + ADP-L-glycero-D-manno-heptose → ADP + heptosyl-kdo2-lipidA in the cytosol_0. heptosyltransferase I (LPS core synthesis) (EC 2.4.-.-), encoded by unknown gene.
- ADP-L-glycero-D-manno-heptose + heptosyl-kdo2-lipidA ⇌ ADP + heptosyl-heptosyl-kdo2-lipidA in the cytosol_0. heptosyltransferase II (LPS core synthesis) (EC 2.-.-.-), encoded by fig|287.6655.peg.5280.

sophoraflavanone G biosynthesis
- DMAPP + Leachianone G ⇌ PPi + H+ + Sophoraflavanone G in the cytosol_0. dimethylallyl-diphosphate:leachianone-G 2''-dimethylallyltransferase (EC 2.5.1.71), encoded by fig|287.6655.peg.5208.

formaldehyde oxidation II (glutathione-dependent)
- NADP + S-(Hydroxymethyl)glutathione ⇌ NADPH + H+ + S-Formylglutathione in the cytosol_0. S-(hydroxymethyl)glutathione:NADP+ oxidoreductase (EC 1.1.1.284), encoded by fig|287.6655.peg.3840.

superpathway of phospholipid biosynthesis II (plants)
- CTP + N-Methylethanolamine phosphate ⇌ PPi + CDP-N-methylethanolamine in the cytosol_0. CTP:N-methylethanolamine-phosphate cytidylyltransferase (EC 2.7.7.57), encoded by fig|287.6655.peg.3844.

ATP biosynthesis
- ADP [cytosol_0] + Phosphate [cytosol_0] + 4 H+ [extracellular_0] ⇌ H2O [cytosol_0] + ATP [cytosol_0] + 3 H+ [cytosol_0]. F1 ATPase (EC 3.6.3.14, 7.1.2.2), encoded by fig|287.6655.peg.5845 and fig|287.6655.peg.5844 and fig|287.6655.peg.5843 and unknown gene and fig|287.6655.peg.5849 and fig|287.6655.peg.5842 and fig|287.6655.peg.5841 and unknown genes.

Stilbenoid, diarylheptanoid and gingerol biosynthesis
- 3 H+ + 3 Malonyl-CoA + Cinnamoyl-CoA ⇌ 4 CoA + 4 CO2 + Pinosylvin in the cytosol_0. Malonyl-CoA:cinnamoyl-CoA malonyltransferase (cyclizing) (EC 2.3.1.146), encoded by fig|287.6655.peg.4888.

Isoflavonoid biosynthesis
- NADP + 2'-Hydroxydihydrodaidzein ⇌ NADPH + H+ + 2'-Hydroxydaidzein in the cytosol_0. 2'-hydroxy-2,3-dihydrodaidzein:NADP+ 2-oxidoreductase (EC 1.3.1.51), encoded by fig|287.6655.peg.3086.

adenosylcobalamin biosynthesis II (aerobic)
- S-Adenosyl-L-methionine + UroporphyrinogenIII ⇌ S-Adenosyl-homocysteine + H+ + Precorrin 1 in the cytosol_0. S-adenosyl-L-methionine:uroporphyrinogen-III C-methyltransferase (EC 2.1.1.107), encoded by fig|287.6655.peg.2761 or fig|287.6655.peg.1871 or fig|287.6655.peg.544.
- S-Adenosyl-L-methionine + Precorrin 1 ⇌ S-Adenosyl-homocysteine + Precorrin 2 in the cytosol_0. S-adenosyl-L-methionine:precorrin-1 C-methyltransferase (EC 2.1.1.107), encoded by fig|287.6655.peg.2761 or fig|287.6655.peg.1871 or fig|287.6655.peg.544.

D-Alanine metabolism
- L-Alanine ⇌ D-Alanine in the cytosol_0. alanine racemase (EC 5.1.1.1), encoded by fig|287.6655.peg.5193 or fig|287.6655.peg.5581.
- 2 D-Alanine + ATP → Ala-Ala + Phosphate + H+ + ADP in the cytosol_0. D-AlanineD-Alanine ligase (ADP-forming) (EC 6.3.2.4), encoded by unknown gene.

L-carnitine degradation II
- NAD + Carnitine ⇌ NADH + H+ + 3-Dehydrocarnitine in the cytosol_0. Carnitine:NAD+ 3-oxidoreductase (EC 1.1.1.108), encoded by fig|287.6655.peg.5668.

Toluene degradation
- O2 + 4-Methylcatechol ⇌ 2 H+ + 3-Methyl-cis,cis-muconate in the cytosol_0. 4-Methylcatechol:oxygen 1,2-oxidoreductase(decyclizing) (EC 1.13.11.1), encoded by fig|287.6655.peg.2648.
- NAD + (Hydroxymethylphenyl)succinyl-CoA ⇌ NADH + H+ + Benzoylsuccinyl-CoA in the cytosol_0. (3S)-3-Hydroxyacyl-CoA:NAD+ oxidoreductase (EC 1.1.1.35), encoded by fig|287.6655.peg.1828 or fig|287.6655.peg.1714 or fig|287.6655.peg.5463 or fig|287.6655.peg.3197 or fig|287.6655.peg.2698.

superpathway of methylglyoxal degradation
- D-Lactate + Ubiquinone-8 → Pyruvate + Ubiquinol-8 in the cytosol_0. D-lactate dehydrogenase (EC 1.1.-.-, 1.1.2.4, 1.1.5.-), encoded by fig|287.6655.peg.978.

aerobic respiration I (cytochrome c)
- NADH + H+ + Ubiquinone-8 → NAD + Ubiquinol-8 in the cytosol_0. dihydronicotinamide adenine dinucleotide coenzyme Q reductase (EC 1.6.5.2, 1.6.5.3, 1.6.5.9), encoded by fig|287.6655.peg.2844 or fig|287.6655.peg.4781.
- Succinate + Ubiquinone-8 ⇌ Fumarate + Ubiquinol-8 in the cytosol_0. fumarate reductase complex ie FRD involved in anaerobic respiration repressed in aerobic respiration (EC 1.3.5.1, 1.3.99.1), encoded by fig|287.6655.peg.1669 or (unknown gene and fig|287.6655.peg.1667 and fig|287.6655.peg.1668 and unknown genes or (fig|287.6655.peg.1669 and fig|287.6655.peg.1670).

acetoin degradation
- NAD + CoA + ACTN ⇌ NADH + Acetyl-CoA + H+ + Acetaldehyde in the cytosol_0. acetyl CoA acetoin O acetyltransferase (EC 2.3.1.190), encoded by fig|287.6655.peg.4385 and fig|287.6655.peg.4384 and fig|287.6655.peg.4383 and unknown gene.

L-carnitine degradation I
- Carnitinyl-CoA ⇌ H2O + crotonobetainyl-CoA in the cytosol_0. Carnityl-CoA dehydratse (EC 4.2.1.-, 4.2.1.149), encoded by fig|287.6655.peg.5246.

Selenocompound metabolism
- H2O + ATP + Selenide ⇌ Phosphate + AMP + 2 H+ + Selenophosphate in the cytosol_0. ATP:selenide, water phosphotransferase (EC 2.7.9.3), encoded by fig|287.6655.peg.1728.

Metabolism of xenobiotics by cytochrome P450
- NADH + H+ + Chloral hydrate ⇌ H2O + NAD + Trichloroethanol in the cytosol_0. Trichloroethanol:NAD+ oxidoreductase (EC 1.1.1.1), encoded by fig|287.6655.peg.2105 or fig|287.6655.peg.1212 or fig|287.6655.peg.2243 or fig|287.6655.peg.5710 or fig|287.6655.peg.5461 or fig|287.6655.peg.2410.

Glycosphingolipid biosynthesis - ganglio series
- CMP-N-acetylneuraminate + GM3 ⇌ CMP + H+ + GD3 in the cytosol_0. CMP N acetylneuraminate alpha N acetylneuraminyl 2 3 beta D galactoside alpha 2 8 N acetylneuraminyltransferase (EC 2.4.99.8), encoded by fig|287.6655.peg.4271.

pyruvate fermentation to hexanol (engineered)
- NADH + H+ + (2E)-Hexenoyl-CoA → NAD + Hexanoyl-CoA in the cytosol_0. trans 2 hexenoyl CoA reductase NAD (EC 1.3.1.44), encoded by fig|287.6655.peg.2696 or fig|287.6655.peg.2468.

long-chain fatty acid activation
- ATP + CoA + ocdca → PPi + AMP + H+ + strcoa in the cytosol_0. acyl coenzyme A ligase (EC 6.2.1.3), encoded by fig|287.6655.peg.4079 or fig|287.6655.peg.3493 or fig|287.6655.peg.3492 or fig|287.6655.peg.1703.
- ATP + CoA + Myristic acid → PPi + AMP + H+ + Myristoyl-CoA in the cytosol_0. acyl coenzyme A ligase (EC 6.2.1.3), encoded by fig|287.6655.peg.3493 or fig|287.6655.peg.4079 or fig|287.6655.peg.1703 or fig|287.6655.peg.3492.

L-lysine biosynthesis V
- NADPH + H+ + N2-Acetyl-L-aminoadipyl-delta-phosphate → NADP + Phosphate + N2-Acetyl-L-aminoadipate semialdehyde in the cytosol_0. rxn04658 (EC 1.2.1.-), encoded by fig|287.6655.peg.3303.

L-valine degradation I
- FADH2 + Methacrylyl-CoA → FAD + H+ + Isobutyryl-CoA in the cytosol_0. isobutyryl CoA dehydrogenase (EC 1.3.8.-), encoded by fig|287.6655.peg.792.

Sesquiterpenoid and triterpenoid biosynthesis
- Farnesyldiphosphate ⇌ PPi + H+ + alpha-Farnesene in the cytosol_0. 2E 6E farnesyl diphosphate lyase 3E 6E alpha farnesene forming (EC 4.2.3.46), encoded by fig|287.6655.peg.1769.

Atrazine degradation
- H2O + Biuret ⇌ NH3 + Allophanate in the cytosol_0. biuret amidohydrolase (EC 3.5.1.84), encoded by fig|287.6655.peg.1184 or fig|287.6655.peg.1185 or fig|287.6655.peg.19.

superpathway of cytosolic glycolysis (plants), pyruvate dehydrogenase and TCA cycle
- NAD + CoA + 2-Oxoglutarate ⇌ NADH + CO2 + Succinyl-CoA in the cytosol_0. 2 Oxoglutarate dehydrogenase complex (EC 1.2.1.M9, 1.2.4.2, 1.8.1.4), encoded by fig|287.6655.peg.1671 or fig|287.6655.peg.1673 or fig|287.6655.peg.1672 or fig|287.6655.peg.5576.

Drug metabolism - other enzymes
- PRPP + 5-FU ⇌ PPi + 5-Fluorouridine monophosphate in the cytosol_0. 5 fluorouridine monophosphate diphosphate phospho alpha D ribosyl transferase (EC 2.4.2.10), encoded by fig|287.6655.peg.3294.
- H2O + H+ + 5'-Deoxy-5-fluorocytidine ⇌ NH3 + Doxifluridine in the cytosol_0. 5'-deoxy-5-fluorocytidine aminohydrolase (EC 3.5.4.5), encoded by fig|287.6655.peg.1891.

Styrene degradation
- H2O + Acrylamide → NH3 + Acrylate in the cytosol_0. AMID5 (EC 3.5.1.4), encoded by fig|287.6655.peg.3809 or fig|287.6655.peg.4014 or fig|287.6655.peg.3565.

Polyketide sugar unit biosynthesis
- dTDP-4-amino-4,6-dideoxy-D-glucose ⇌ NH3 + dTDP-3-oxo-4,6-dideoxy-D-glucose in the cytosol_0. dTDP-4-amino-4,6-dideoxy-D-glucose ammonia-lyase(dTDP-3-oxo-4,6-dideoxy-D-glucose-forming) (EC 4.3.1.-), encoded by fig|287.6655.peg.4082 or fig|287.6655.peg.5171.

L-cysteine degradation III
- HCN + Mercaptopyruvate ⇌ Pyruvate + H+ + Thiocyanate in the cytosol_0. 3-mercaptopyruvate:cyanide sulfurtransferase (EC 2.8.1.2), encoded by fig|287.6655.peg.532.

pentose phosphate pathway (oxidative branch) I
- NADP + D-glucose-6-phosphate ⇌ NADPH + H+ + 6-phospho-D-glucono-1-5-lactone in the cytosol_0. D glucose 6 phosphate NADP 1 oxidoreductase (EC 1.1.1.363, 1.1.1.49), encoded by fig|287.6655.peg.5723 or fig|287.6655.peg.3370.

beta-alanine biosynthesis II
- ATP + CoA + Propionate ⇌ PPi + AMP + H+ + Propionyl-CoA in the cytosol_0. Propanoate:CoA ligase (AMP-forming) (EC 6.2.1.1, 6.2.1.17), encoded by fig|287.6655.peg.3777.

2'-deoxymugineic acid phytosiderophore biosynthesis
- 3 S-Adenosyl-L-methionine ⇌ 4 H+ + 3 5-Methylthioadenosine + Nicotianamine in the cytosol_0. S adenosyl L methionine S adenosyl L methionine 3 amino 3 carboxypropyltransferase (EC 2.5.1.43), encoded by fig|287.6655.peg.2225 or fig|287.6655.peg.2863.

superpathway of branched chain amino acid biosynthesis
- H+ + 2-Aceto-2-hydroxybutanoate + NADPH → NADP + 2,3-Dihydroxy-3-methylvalerate in the cytosol_0. ketol-acid reductoisomerase (2-Acetolactate) (EC 1.1.1.86), encoded by unknown gene.

L-lysine biosynthesis I
- Pyruvate + L-Aspartate4-semialdehyde → 2 H2O + H+ + Dihydrodipicolinate in the cytosol_0. L Aspartate 4 semialdehyde hydro lyase adding pyruvate and cyclizing (EC 4.2.1.52), encoded by unknown gene.

superpathway of (Kdo)2-lipid A biosynthesis
- D-Ribulose5-phosphate → D-Arabinose5-phosphate in the cytosol_0. D arabinose 5 phosphate aldose ketose isomerase (EC 5.3.1.13), encoded by unknown gene.